iJNP4SB_ME_simplified (SBGlab/PET2PHA): Transport, solvent extrusion
Organism: Pseudomonas putida KT2440
21 reactions and 17 genes.
The model file names no subsystems; reactions are grouped by the subsystem or pathway that their identifiers have in BiGG, VMH, KEGG or MetaCyc, so a group may be only a fragment of its pathway.

1. Ampicilin transport out via proton antiport TtgABC system cytoplasmexternal (APCt5)
   H [periplasm] + Ampicillin [cytosol] => H [cytosol] + Ampicillin [extracellular space]
   Genes: (PP_1386 and PP_1385 and PP_1384) or (PP_0958 and PP_0959 and PP_0960)

2. Ampicilin transport out via proton antiport TtgABC system periplasmexternal (APCt6)
   H [periplasm] + Ampicillin [periplasm] => H [cytosol] + Ampicillin [extracellular space]
   Genes: (PP_1386 and PP_1385 and PP_1384) or (PP_0958 and PP_0959 and PP_0960)

3. Chloramphenicol extrusion (CMt2ex)
   H [periplasm] + Chloramphenicol [cytosol] => H [cytosol] + Chloramphenicol [extracellular space]
   Genes: (PP_1386 and PP_1385 and PP_1384) or (PP_0958 and PP_0959 and PP_0960)

4. Chloramphenicol extrusion via ABC system (CMtexabc)
   ATP [cytosol] + H2O [cytosol] + Chloramphenicol [cytosol] => ADP [cytosol] + H [cytosol] + Phosphate [cytosol] + Chloramphenicol [extracellular space]
   Genes: PP_2669 and PP_2668 and PP_2667

5. Formaldehyde extrusion pump (FALDep)
   H [periplasm] + Formaldehyde [cytosol] => H [cytosol] + Formaldehyde [extracellular space]
   Genes: PP_3425 and PP_3426 and PP_3427

6. formaldehyde extrusion pp (FALDtpp2)
   H [periplasm] + Formaldehyde [cytosol] => H [cytosol] + Formaldehyde [periplasm]
   Genes: PP_3658 or PP_2647

7. indole 3 acetic acid export periplasm (IND3ACtpp)
   H [periplasm] + Indole 3 acetate [cytosol] => H [cytosol] + Indole 3 acetate [periplasm]
   Genes: PP_3561 or PP_0926

8. Indole transport out via proton antiport cytosolexternal (INDOLEt5)
   H [periplasm] + Indole [cytosol] => H [cytosol] + Indole [extracellular space]
   Genes: (PP_1386 and PP_1385 and PP_1384) or (PP_0958 and PP_0959 and PP_0960)

9. Indole transport out via proton antiport periplasmexternal (INDOLEt6)
   H [periplasm] + Indole [periplasm] => H [cytosol] + Indole [extracellular space]
   Genes: (PP_1386 and PP_1385 and PP_1384) or (PP_0958 and PP_0959 and PP_0960)

10. m xylene transport out via proton antiport cytosolexternal (MXYLt5)
   H [periplasm] + m_Xylene [cytosol] => H [cytosol] + m_Xylene [extracellular space]
   Genes: (PP_1386 and PP_1385 and PP_1384) or (PP_0958 and PP_0959 and PP_0960)

11. m xylene transport out via proton antiport periplasmexternal (MXYLt6)
   H [periplasm] + m_Xylene [periplasm] => H [cytosol] + m_Xylene [extracellular space]
   Genes: (PP_1386 and PP_1385 and PP_1384) or (PP_0958 and PP_0959 and PP_0960)

12. o xylene transport out via proton antiport cytosolexternal (OXYLt5)
   H [periplasm] + o_methyltoluene [cytosol] => H [cytosol] + o_methyltoluene [extracellular space]
   Genes: (PP_1386 and PP_1385 and PP_1384) or (PP_0958 and PP_0959 and PP_0960)

13. o xylene transport out via proton antiport periplasmexternal (OXYLt6)
   H [periplasm] + o_methyltoluene [periplasm] => H [cytosol] + o_methyltoluene [extracellular space]
   Genes: (PP_1386 and PP_1385 and PP_1384) or (PP_0958 and PP_0959 and PP_0960)

14. Phenylethanol extrusiont via ABC system (PEALtabc)
   ATP [cytosol] + H2O [cytosol] + Phenylethylalcohol [cytosol] => ADP [cytosol] + H [cytosol] + Phosphate [cytosol] + Phenylethylalcohol [extracellular space]
   Genes: PP_2669 and PP_2668 and PP_2667

15. p xylene transport out via proton antiport cytosolexternal (PXYLt5)
   H [periplasm] + p_methyltoluene [cytosol] => H [cytosol] + p_methyltoluene [extracellular space]
   Genes: (PP_1386 and PP_1385 and PP_1384) or (PP_0958 and PP_0959 and PP_0960)

16. p xylene transport out via proton antiport periplasmexternal (PXYLt6)
   H [periplasm] + p_methyltoluene [periplasm] => H [cytosol] + p_methyltoluene [extracellular space]
   Genes: (PP_1386 and PP_1385 and PP_1384) or (PP_0958 and PP_0959 and PP_0960)

17. Toluene transport out via proton antiport cytosolexternal (TOLt5)
   H [periplasm] + Toluene [cytosol] => H [cytosol] + Toluene [extracellular space]
   Genes: (PP_1386 and PP_1385 and PP_1384) or (PP_0958 and PP_0959 and PP_0960) Closed in the default model.

18. Toluene transport out via proton antiport cytosolperiplasm (TOLt7)
   H [periplasm] + Toluene [cytosol] => H [cytosol] + Toluene [periplasm]
   Genes: PP_3588

19. Toluene transport out via proton antiport periplasmexternal (TOLt6)
   H [periplasm] + Toluene [periplasm] => H [cytosol] + Toluene [extracellular space]
   Genes: (PP_1386 and PP_1385 and PP_1384) or (PP_0958 and PP_0959 and PP_0960) Closed in the default model.

20. Tetracycline transport via TtgABC system (TTRCYCt5)
   H [periplasm] + tetracycline [cytosol] => H [cytosol] + tetracycline [extracellular space]
   Genes: (PP_1386 and PP_1385 and PP_1384) or (PP_0958 and PP_0959 and PP_0960)

21. Tetracycline Efflux MSF (TTRCYCt7pp)
   H [periplasm] + tetracycline [cytosol] => H [cytosol] + tetracycline [periplasm]
   Genes: PP_3588